NAD Metabolism in Sinorhizobium meliloti 1021
Subsystem of Smeli (uditakankananonononono/mega27-02-virtual-cell), a genome-scale metabolic model of Sinorhizobium meliloti 1021. It holds 4 reactions and 4 genes.
The model file names no subsystems; reactions are grouped by the subsystem or pathway that their identifiers have in BiGG, VMH, KEGG or MetaCyc, so a group may be only a fragment of its pathway.

1. Deamino-NAD+ nucleotidohydrolase, EC 3.6.1.22, 3.6.1.9
   Deamino-NAD+ + H2O => AMP + 2 H+ + Nicotinate D-ribonucleotide  (cytosol)
   Genes: SMc02903

2. Nicotinate-mononucleotide adenylyltransferase, EC 6.3.5.1
   ATP + Deamino-NAD+ + L-Glutamine + H2O => AMP + L-Glutamate + H+ + NAD+ + Diphosphate  (cytosol)
   Genes: SM_b20649 or SMc00161

3. Purine nucleoside phosphorylase, EC 2.4.2.1
   Phosphate + N Ribosylnicotinamide <=> H+ + Nicotinamide + Alpha-D-Ribose 1-phosphate  (cytosol)
   Genes: SMc04123

4. Nucleotide phosphatase, EC 2.4.2.1
   H+ + Nicotinate + Alpha-D-Ribose 1-phosphate => Nicotinate D-ribonucleoside + Phosphate  (cytosol)
   Genes: SMc04123

Genes: SMc02903, SM_b20649, SMc00161, SMc04123